One subsystem of M_xanthus_V4_efflux_P_Caulobacter (BondonMickael/M_xanthus-E_coli-Predation), a genome-scale metabolic model of an organism or community that the file does not name: 3 reactions and 2 genes.
The model file names no subsystems; reactions are grouped by the subsystem or pathway that their identifiers have in BiGG, VMH, KEGG or MetaCyc, so a group may be only a fragment of its pathway.

reaction | equation | compartment | EC | gene rule | PMID
1D-myo-Inositol 1-phosphate phosphohydrolase [c] | H2O + Inositol 1-phosphate -> L-Inositol + Phosphate | cytosol | 3.1.3.25 | MXAN_1914 | -
myo-Inositol-1-phosphate synthase [c] | Inositol 1-phosphate <-> D-glucose-6-phosphate | cytosol | - | MXAN_0452 | -
1D-myo-Inositol 4-phosphate phosphohydrolase [c] | H2O + Inositol 4-phosphate -> L-Inositol + Phosphate | cytosol | 3.1.3.25 | MXAN_1914 | -

Subsystem: Inositol phosphate metabolism